De Novo Triacylglycerol Biosynthesis TG(20:4(5Z,8Z,11Z,14Z)/22:6(4Z,7Z,10Z,13Z,16Z,19Z)/20:5(5Z,8Z,11Z,14Z,17Z)) (SMP0024972, PW025847)

Organism: Homo sapiens
Category: Metabolic

Description:
A triglyceride (TG, triacylglycerol, TAG, or triacylglyceride) is an ester derived from glycerol and three fatty acids. Triglycerides are the main constituents of body fat in humans and other animals, as well as vegetable fat. They are also present in the blood to enable the bidirectional transference of adipose fat and blood glucose from the liver, and are a major component of human skin oils. (Wikipedia) De novo biosynthesis of triglycerides is also known as the phosphatidic acid pathway, and it is mainly associated with the liver and adipose tissue. All membrane-localized enzymes are coloured dark green in the image. First, dihydroxyacetone phosphate (or glycerone phosphate) from glycolysis is used by the cytosolic enzyme glycerol-3-phosphate dehydrogenase [NAD(+)] to synthesize sn-glycerol 3-phosphate. Second, the mitochondrial outer membrane enzyme glycerol-3-phosphate acyltransferase esterifies an acyl-group to the sn-1 position of sn-glycerol 3-phosphate to form 1-acyl-sn-glycerol 3-phosphate (lysophosphatidic acid or LPA). The next three steps are localized to the endoplasmic reticulum membrane. The enzyme 1-acyl-sn-glycerol-3-phosphate acyltransferase converts LPA into phosphatidic acid (1,2-diacyl-sn-glycerol 3-phosphate) by esterifying an acyl-group to the sn-2 position of the glycerol backbone. Next, magnesium-dependent phosphatidate phosphatase catalyzes the conversion of phosphatidic acid into diacylglycerol. Last, the enzyme diacylglycerol O-acyltransferase synthesizes triacylglycerol from diacylglycerol and a fatty acyl-CoA.

Reactions:
1. NADH + Dihydroxyacetone phosphate + Hydrogen Ion => NAD + Glycerol 3-phosphate; enzyme: Glycerol-3-phosphate dehydrogenase [NAD(+)], cytoplasmic (GPD1)
2. Arachidonyl-CoA + Glycerol 3-phosphate => Coenzyme A + LPA(20:4(5Z,8Z,11Z,14Z)/0:0); enzyme: Glycerol-3-phosphate acyltransferase 1, mitochondrial (GPAM)
3. Docosahexaenoyl-CoA + LPA(20:4(5Z,8Z,11Z,14Z)/0:0) => Coenzyme A + PA(20:4(5Z,8Z,11Z,14Z)/22:6(4Z,7Z,10Z,13Z,16Z,19Z)); enzyme: 1-acyl-sn-glycerol-3-phosphate acyltransferase alpha (AGPAT1)
4. Water + PA(20:4(5Z,8Z,11Z,14Z)/22:6(4Z,7Z,10Z,13Z,16Z,19Z)) => DG(20:4(5Z,8Z,11Z,14Z)/22:6(4Z,7Z,10Z,13Z,16Z,19Z)/0:0) + Phosphate; enzyme: Phosphatidate phosphatase LPIN1 (LPIN1)
5. Eicosapentaenoyl-CoA + DG(20:4(5Z,8Z,11Z,14Z)/22:6(4Z,7Z,10Z,13Z,16Z,19Z)/0:0) => Coenzyme A + TG(20:4(5Z,8Z,11Z,14Z)/22:6(4Z,7Z,10Z,13Z,16Z,19Z)/20:5(5Z,8Z,11Z,14Z,17Z)); enzyme: Diacylglycerol O-acyltransferase 1 (DGAT1)

Linked pathways:
Glycolysis via Dihydroxyacetone phosphate

Proteins:
Glycerol-3-phosphate acyltransferase 1, mitochondrial (GPAM, Q9HCL2); Glycerol-3-phosphate dehydrogenase [NAD(+)], cytoplasmic (GPD1, P21695); 1-acyl-sn-glycerol-3-phosphate acyltransferase alpha (AGPAT1, Q99943); Diacylglycerol O-acyltransferase 1 (DGAT1, O75907); Phosphatidate phosphatase LPIN1 (LPIN1, Q14693)

Metabolites:
Arachidonyl-CoA; Coenzyme A; DG(20:4(5Z,8Z,11Z,14Z)/22:6(4Z,7Z,10Z,13Z,16Z,19Z)/0:0); Dihydroxyacetone phosphate; Docosahexaenoyl-CoA; Eicosapentaenoyl-CoA; Glycerol 3-phosphate; Hydrogen Ion; LPA(20:4(5Z,8Z,11Z,14Z)/0:0); NAD; NADH; PA(20:4(5Z,8Z,11Z,14Z)/22:6(4Z,7Z,10Z,13Z,16Z,19Z)); Phosphate; TG(20:4(5Z,8Z,11Z,14Z)/22:6(4Z,7Z,10Z,13Z,16Z,19Z)/20:5(5Z,8Z,11Z,14Z,17Z)); Water

References:
PMID 18238778, PMID 21873652, PMID 16214399, PMID 8944226, PMID 24549054, PMID 7772607, PMID 14702039, PMID 17974005